Pathway: O-Antigen nucleotide sugar biosynthesis - Rhizobium sp. WYJ-E13
KEGG pathway rhiw00541
Organism: Rhizobium sp. WYJ-E13 (Prokaryotes > Bacteria > Alphaproteobacteria > Rhizobium)
Genes are placed on KEGG's reference pathway by orthology. The organism may not use every step.
Class: Metabolism > Glycan biosynthesis and metabolism

UDP-QuiNAc biosynthesis, UDP-GlcNAc => UDP-QuiNAc (module M01009, complete in this genome):
1) UDP-N-acetyl-alpha-D-glucosamine => UDP-2-acetamido-4-dehydro-2,6-dideoxyglucose. UDP-N-acetyl-alpha-D-glucosamine <=> UDP-2-acetamido-4-dehydro-2,6-dideoxyglucose + H2O (R10266, EC 4.2.1.135). Catalysed by UDP-N-acetylglucosamine 4,6-dehydratase: KQ933_21550.
2) UDP-2-acetamido-4-dehydro-2,6-dideoxyglucose => UDP-2-acetamido-2,6-dideoxy-alpha-D-glucose. UDP-2-acetamido-4-dehydro-2,6-dideoxyglucose + NADPH + H+ <=> UDP-2-acetamido-2,6-dideoxy-alpha-D-glucose + NADP+ (R12556, EC 1.1.1.426). Catalysed by UDP-N-acetyl-alpha-D-quinovosamine dehydrogenase: KQ933_12655. Alternatively: UDP-2-acetamido-4-dehydro-2,6-dideoxyglucose + NADH + H+ <=> UDP-2-acetamido-2,6-dideoxy-alpha-D-glucose + NAD+ (R12760, EC 1.1.1.426). Catalysed by UDP-N-acetyl-alpha-D-quinovosamine dehydrogenase: KQ933_12655.

GDP-L-Fuc biosynthesis, GDP-Man => GDP-L-Fuc (module M01016, complete in this genome):
1) GDP-mannose => GDP-4-dehydro-6-deoxy-D-mannose. GDP-mannose <=> GDP-4-dehydro-6-deoxy-D-mannose + H2O (R00888, EC 4.2.1.47). Catalysed by GDPmannose 4,6-dehydratase: gmd (KQ933_25585), gmd (KQ933_29110).
2) GDP-4-dehydro-6-deoxy-D-mannose => GDP-L-fucose. GDP-L-fucose + NADP+ <=> GDP-4-dehydro-6-deoxy-D-mannose + NADPH + H+ (R05692, EC 1.1.1.271). Catalysed by GDP-L-fucose synthase: KQ933_25580, KQ933_29105.

CMP-KDO biosynthesis, ribulose-5P => CMP-KDO (module M00063, partly present):
1) D-Ribulose 5-phosphate <=> D-Arabinose 5-phosphate. D-Arabinose 5-phosphate <=> D-Ribulose 5-phosphate (R01530, EC 5.3.1.13). Catalysed by arabinose-5-phosphate isomerase: KQ933_16580.
2) D-Arabinose 5-phosphate => 3-Deoxy-D-manno-octulosonate 8-phosphate. 3-Deoxy-D-manno-octulosonate 8-phosphate + Orthophosphate <=> Phosphoenolpyruvate + D-Arabinose 5-phosphate + H2O (R03254, EC 2.5.1.55). Catalysed by 2-dehydro-3-deoxyphosphooctonate aldolase (KDO 8-P synthase): kdsA (KQ933_06760).
3) 3-Deoxy-D-manno-octulosonate 8-phosphate => 3-Deoxy-D-manno-octulosonate. Reaction R03350. No gene is listed for this step.
4) 3-Deoxy-D-manno-octulosonate => CMP-3-deoxy-D-manno-octulosonate. CTP + 3-Deoxy-D-manno-octulosonate <=> Diphosphate + CMP-3-deoxy-D-manno-octulosonate (R03351, EC 2.7.7.38). Catalysed by 3-deoxy-manno-octulosonate cytidylyltransferase (CMP-KDO synthetase): KQ933_20280.

dTDP-L-Rha biosynthesis, Glc-1P => dTDP-L-Rha (module M00793, partly present):
1) D-Glucose 1-phosphate => dTDP-glucose. dTTP + D-Glucose 1-phosphate <=> Diphosphate + dTDP-glucose (R02328, EC 2.7.7.24). Catalysed by glucose-1-phosphate thymidylyltransferase: rfbA (KQ933_29220).
2) dTDP-glucose => dTDP-4-oxo-6-deoxy-D-glucose. dTDP-glucose <=> dTDP-4-oxo-6-deoxy-D-glucose + H2O (R06513, EC 4.2.1.46). Catalysed by dTDP-glucose 4,6-dehydratase: rfbB (KQ933_29115).
3) dTDP-4-oxo-6-deoxy-D-glucose <=> dTDP-4-dehydro-beta-L-rhamnose (R06514, EC 5.1.3.13). Catalysed by dTDP-4-dehydrorhamnose 3,5-epimerase: rfbC (KQ933_20985).
4) dTDP-4-dehydro-beta-L-rhamnose => dTDP-L-rhamnose. Reaction R02777. No gene is listed for this step.

CDP-Abe biosynthesis, Glc-1P => CDP-Abe (module M01030, partly present):
1) D-Glucose 1-phosphate <=> CDP-glucose. CTP + D-Glucose 1-phosphate <=> Diphosphate + CDP-glucose (R00956, EC 2.7.7.33). Catalysed by glucose-1-phosphate cytidylyltransferase: rfbF (KQ933_21000).
2) CDP-glucose => CDP-4-dehydro-6-deoxy-D-glucose. CDP-glucose <=> CDP-4-dehydro-6-deoxy-D-glucose + H2O (R02426, EC 4.2.1.45). Catalysed by CDP-glucose 4,6-dehydratase: rfbG (KQ933_20995).
3) CDP-4-dehydro-6-deoxy-D-glucose => CDP-4-dehydro-3,6-dideoxy-D-glucose. Reaction R03391 or R03392. No gene is listed for this step.
4) CDP-4-dehydro-3,6-dideoxy-D-glucose => CDP-abequose. Reaction R08711. No gene is listed for this step.

Further reactions:
UDP-glucose => UDP-glucuronate. UDP-glucose + H2O + 2 NAD+ <=> UDP-glucuronate + 2 NADH + 2 H+ (R00286, EC 1.1.1.22). Catalysed by UDPglucose 6-dehydrogenase: KQ933_25070.
UDP-N-acetyl-alpha-D-glucosamine => UDP-N-acetyl-2-amino-2-deoxy-D-glucuronate. UDP-N-acetyl-alpha-D-glucosamine + 2 NAD+ + H2O <=> UDP-N-acetyl-2-amino-2-deoxy-D-glucuronate + 2 NADH + 2 H+ (R00421, EC 1.1.1.136). Catalysed by UDP-N-acetyl-D-glucosamine dehydrogenase: KQ933_27880.
D-Mannose 1-phosphate <=> GDP-mannose. GTP + D-Mannose 1-phosphate <=> Diphosphate + GDP-mannose (R00885, EC 2.7.7.13). Catalysed by mannose-1-phosphate guanylyltransferase: KQ933_25075.
D-Glucose 1-phosphate <=> UDP-glucose. UTP + D-Glucose 1-phosphate <=> Diphosphate + UDP-glucose (R00289, EC 2.7.7.9). Catalysed by UTP--glucose-1-phosphate uridylyltransferase: galU (KQ933_16590).
N-Acetyl-alpha-D-glucosamine 1-phosphate => UDP-N-acetyl-alpha-D-glucosamine. UTP + N-Acetyl-alpha-D-glucosamine 1-phosphate <=> Diphosphate + UDP-N-acetyl-alpha-D-glucosamine (R00416, EC 2.7.7.23). Catalysed by bifunctional UDP-N-acetylglucosamine pyrophosphorylase / glucosamine-1-phosphate N-acetyltransferase: glmU (KQ933_07075).

Modules complete in this genome:
GDP-L-Fuc biosynthesis, GDP-Man => GDP-L-Fuc (M01016)
UDP-QuiNAc biosynthesis, UDP-GlcNAc => UDP-QuiNAc (M01009)
